Reactions with no subsystem in an organism or community that the file does not name (part 9 of 11)
Subsystem of model_updatedBiggDatabase (BioSystemsUM/bit-analysis), a genome-scale metabolic model of an organism or community that the file does not name. It holds 1500 reactions and 850 genes.

reaction | equation | compartment | EC | gene rule | PMID
MI1PP__cytop: h2o c+mi1p D c→inost c+pi c | h2o c H2O H2O + mi1p D c 1D-myo-Inositol 1-phosphate => pi c Phosphate + inost c Myo-Inositol | cytosol | 3.1.3.25 | NP_217217 or NP_216647 or NP_216120 | -
IACGAMS__cytop: acgam c+mi1p D c→pi c+iacgam c | acgam c N-Acetyl-D-glucosamine + mi1p D c 1D-myo-Inositol 1-phosphate => pi c Phosphate + iacgam c 1D-myo-inositol 2-Acetamido-2-deoxy-D-glucopyranoside | cytosol | - | NP_215000 | -
IGAMD__cytop: h2o c+iacgam c→ac c+igam c | iacgam c 1D-myo-inositol 2-Acetamido-2-deoxy-D-glucopyranoside + h2o c H2O H2O => ac c Acetate + igam c 1D-myo-inositol 2-deoxy-D-glucopyranoside | cytosol | - | NP_215686 | -
TRE6PS__cytop: g6p c+udpg c→h c+tre6p c+udp c | udpg c UDPglucose + g6p c D-Glucose 6-phosphate => h c H+ + tre6p c Alpha,alpha'-Trehalose 6-phosphate + udp c UDP C9H11N2O12P2 | cytosol | 2.4.1.15 | NP_218007 | -
TRE6PP__cytop: h2o c+tre6p c→pi c+tre c | tre6p c Alpha,alpha'-Trehalose 6-phosphate + h2o c H2O H2O => pi c Phosphate + tre c Trehalose | cytosol | 3.1.3.12 | YP_177855 or NP_217889 | -
AMALT4__cytop: malt c+malthx c→glc D c+malthp c | malthx c Maltohexaose + malt c Maltose C12H22O11 => glc D c D-Glucose + malthp c Maltoheptaose | cytosol | 2.4.1.25 | NP_216297 | -
MOTS__cytop: malthp c→motre c | malthp c Maltoheptaose => motre c Maltooligosyltrehalose | cytosol | - | YP_177820 | -
MOTH__cytop: h2o c+motre c→maltpt c+tre c | motre c Maltooligosyltrehalose + h2o c H2O H2O => tre c Trehalose + maltpt c Maltopentaose | cytosol | - | YP_177819 | -
MALT__cytop: h2o c+malt c→2.0glc D c | h2o c H2O H2O + malt c Maltose C12H22O11 => 2 glc D c D-Glucose | cytosol | 3.2.1.20 | NP_216987 | -
AMALT2__cytop: malt c+maltttr c→glc D c+maltpt c | maltttr c Maltotetraose + malt c Maltose C12H22O11 => maltpt c Maltopentaose + glc D c D-Glucose | cytosol | 2.4.1.25 | NP_216297 | -
AMALT1__cytop: malt c+malttr c→glc D c+maltttr c | malttr c Maltotriose C18H32O16 + malt c Maltose C12H22O11 => maltttr c Maltotetraose + glc D c D-Glucose | cytosol | 2.4.1.25 | NP_216297 | -
PHETRS__cytop: atp c+phe L c+trnaphe c→amp c+phetrna c+ppi c | trnaphe c TRNA(Phe) + phe L c L-Phenylalanine + atp c ATP C10H12N5O13P3 => amp c AMP C10H12N5O7P + phetrna c L-Phenylalanyl-tRNA(Phe) + ppi c Diphosphate | cytosol | 6.1.1.20 | NP_216165 | -
PAPA1__cytop: hphthiocnylcoa c+sl659 c→coa c+sl1278 c | sl659 c SL659 + hphthiocnylcoa c Hydroxyphthioceranoyl-CoA => sl1278 c SL1278 (SL-1 precursor) + coa c Coenzyme A | cytosol | - | NP_218341 | -
MMPL8__cytop: sl1278 c+2.0hphthiocnylcoa c→2.0coa c+sl1 c | sl1278 c SL1278 (SL-1 precursor) + 2 hphthiocnylcoa c Hydroxyphthioceranoyl-CoA => sl1 c Sulfonated tetra-acyl trehalose + 2 coa c Coenzyme A | cytosol | - | NP_218340 | -
ADCPS1__cytop: appl c+atp c+adcobhex c→adocbi c+adp c+h c+pi c | adcobhex c Adenosyl-cobyric acid + appl c 1-Aminopropan-2-ol + atp c ATP C10H12N5O13P3 => pi c Phosphate + adp c ADP C10H12N5O10P2 + h c H+ + adocbi c Adenosyl cobinamide | cytosol | 6.3.1.10 | NP_216752 | -
ADOCBIAH__cytop: adocbi c+h2o c→appl c+adcobhex c | adocbi c Adenosyl cobinamide + h2o c H2O H2O => adcobhex c Adenosyl-cobyric acid + appl c 1-Aminopropan-2-ol | cytosol | 3.5.1.90 | NP_216747 | -
UPPRT__cytop: prpp c+ura c→ppi c+ump c | ura c Uracil + prpp c 5-Phospho-alpha-D-ribose 1-diphosphate => ppi c Diphosphate + ump c UMP C9H11N2O9P | cytosol | 2.4.2.9 | NP_215895 or NP_217826 | -
TETACP__cytop: acACP c+6.0malACP c+12.0nadph c→6.0ACP c+6.0co2 c+12.0nadp c+tetacp c | 12 nadph c Nicotinamide adenine dinucleotide phosphate - reduced + 6 malACP c Malonyl-[acyl-carrier protein] + acACP c Acetyl-ACP => 6 co2 c CO2 CO2 + 6 ACP c Acyl carrier protein + 12 nadp c Nicotinamide adenine dinucleotide phosphate + tetacp c Tetradecanoyl-ACP | cytosol | - | NP_216457 or NP_217373 or NP_218047 or NP_218065 or NP_215283 or NP_214756 or NP_217266 | -
UNDACP__cytop: 4.0malACP c+8.0nadph c+propacp c→4.0ACP c+4.0co2 c+8.0nadp c+undacp c | 8 nadph c Nicotinamide adenine dinucleotide phosphate - reduced + 4 malACP c Malonyl-[acyl-carrier protein] + propacp c Propanoyl-ACP => 4 co2 c CO2 CO2 + 4 ACP c Acyl carrier protein + 8 nadp c Nicotinamide adenine dinucleotide phosphate + undacp c Undecanoyl-ACP | cytosol | - | NP_216457 or NP_217373 or NP_218047 or NP_218065 or NP_215283 or NP_214756 or NP_217266 | -
HEXEACP__cytop: acACP c+7.0malACP c+13.0nadph c→7.0ACP c+7.0co2 c+13.0nadp c+hexeacp c | 13 nadph c Nicotinamide adenine dinucleotide phosphate - reduced + 7 malACP c Malonyl-[acyl-carrier protein] + acACP c Acetyl-ACP => 7 co2 c CO2 CO2 + 7 ACP c Acyl carrier protein + 13 nadp c Nicotinamide adenine dinucleotide phosphate + hexeacp c Hexadecenoyl-ACP | cytosol | - | NP_216457 or NP_217373 or NP_218047 or NP_218065 or NP_215283 or NP_214756 or NP_217266 | -
HEPEACP__cytop: 7.0malACP c+13.0nadph c+propacp c→7.0ACP c+7.0co2 c+13.0nadp c+hepeacp c | 13 nadph c Nicotinamide adenine dinucleotide phosphate - reduced + 7 malACP c Malonyl-[acyl-carrier protein] + propacp c Propanoyl-ACP => 7 co2 c CO2 CO2 + 7 ACP c Acyl carrier protein + 13 nadp c Nicotinamide adenine dinucleotide phosphate + hepeacp c Heptadecenoyl-ACP | cytosol | - | NP_216457 or NP_217373 or NP_218047 or NP_218065 or NP_215283 or NP_214756 or NP_217266 | -
OCTEACP__cytop: acACP c+8.0malACP c+15.0nadph c→8.0ACP c+8.0co2 c+15.0nadp c+octeacp c | 15 nadph c Nicotinamide adenine dinucleotide phosphate - reduced + 8 malACP c Malonyl-[acyl-carrier protein] + acACP c Acetyl-ACP => 8 co2 c CO2 CO2 + 8 ACP c Acyl carrier protein + 15 nadp c Nicotinamide adenine dinucleotide phosphate + octeacp c Octadecenoyl-ACP | cytosol | - | NP_216457 or NP_217373 or NP_218047 or NP_218065 or NP_215283 or NP_214756 or NP_217266 | -
NONAACP__cytop: 8.0malACP c+16.0nadph c+propacp c→8.0ACP c+8.0co2 c+16.0nadp c+nonaacp c | 16 nadph c Nicotinamide adenine dinucleotide phosphate - reduced + 8 malACP c Malonyl-[acyl-carrier protein] + propacp c Propanoyl-ACP => 8 co2 c CO2 CO2 + nonaacp c Nonadecanoyl-ACP + 8 ACP c Acyl carrier protein + 16 nadp c Nicotinamide adenine dinucleotide phosphate | cytosol | - | NP_216457 or NP_217373 or NP_218047 or NP_218065 or NP_215283 or NP_214756 or NP_217266 | -
DECACP__cytop: acACP c+4.0malACP c+8.0nadph c→4.0ACP c+4.0co2 c+8.0nadp c+decacp c | 8 nadph c Nicotinamide adenine dinucleotide phosphate - reduced + 4 malACP c Malonyl-[acyl-carrier protein] + acACP c Acetyl-ACP => 4 co2 c CO2 CO2 + 4 ACP c Acyl carrier protein + 8 nadp c Nicotinamide adenine dinucleotide phosphate + decacp c Decanoyl acyl carrier protein | cytosol | - | NP_216457 or NP_217373 or NP_218047 or NP_218065 or NP_215283 or NP_214756 or NP_217266 | -
OCTACP__cytop: acACP c+8.0malACP c+16.0nadph c→8.0ACP c+8.0co2 c+16.0nadp c+octacp c | 16 nadph c Nicotinamide adenine dinucleotide phosphate - reduced + 8 malACP c Malonyl-[acyl-carrier protein] + acACP c Acetyl-ACP => 8 co2 c CO2 CO2 + 8 ACP c Acyl carrier protein + 16 nadp c Nicotinamide adenine dinucleotide phosphate + octacp c Octanoyl acyl carrier protein | cytosol | - | NP_216457 or NP_217373 or NP_218047 or NP_218065 or NP_215283 or NP_214756 or NP_217266 | -
PENACP__cytop: 6.0malACP c+12.0nadph c+propacp c→6.0ACP c+6.0co2 c+12.0nadp c+penacp c | 12 nadph c Nicotinamide adenine dinucleotide phosphate - reduced + 6 malACP c Malonyl-[acyl-carrier protein] + propacp c Propanoyl-ACP => 6 co2 c CO2 CO2 + 6 ACP c Acyl carrier protein + 12 nadp c Nicotinamide adenine dinucleotide phosphate + penacp c Pentadecanoyl-ACP | cytosol | - | NP_216457 or NP_217373 or NP_218047 or NP_218065 or NP_215283 or NP_214756 or NP_217266 | -
NONEACP__cytop: 8.0malACP c+15.0nadph c+propacp c→8.0ACP c+8.0co2 c+15.0nadp c+noneacp c | 15 nadph c Nicotinamide adenine dinucleotide phosphate - reduced + 8 malACP c Malonyl-[acyl-carrier protein] + propacp c Propanoyl-ACP => 8 co2 c CO2 CO2 + 8 ACP c Acyl carrier protein + 15 nadp c Nicotinamide adenine dinucleotide phosphate + noneacp c Nonadecenoyl-ACP | cytosol | - | NP_216457 or NP_217373 or NP_218047 or NP_218065 or NP_215283 or NP_214756 or NP_217266 | -
FDH6r__cytop: for c+nadp c←co2 c+nadph c | nadph c Nicotinamide adenine dinucleotide phosphate - reduced + co2 c CO2 CO2 => for c Formate + nadp c Nicotinamide adenine dinucleotide phosphate | cytosol | - | NP_215958 | -
PHTHS__cytop: amet c+nadph c+phthdl c→ahcys c+nadp c+phthiocerol c | phthdl c Phthiodolone + nadph c Nicotinamide adenine dinucleotide phosphate - reduced + amet c S-Adenosyl-L-methionine => ahcys c S-Adenosyl-L-homocysteine + nadp c Nicotinamide adenine dinucleotide phosphate + phthiocerol c Phthiocerol A | cytosol | - | - | -
PHTHS2__cytop: amet c+nadph c+pphthdl c→ahcys c+nadp c+pphthiocerol c | nadph c Nicotinamide adenine dinucleotide phosphate - reduced + amet c S-Adenosyl-L-methionine + pphthdl c Phenolic phthiodiolone => ahcys c S-Adenosyl-L-homocysteine + nadp c Nicotinamide adenine dinucleotide phosphate + pphthiocerol c Phenolphtiocerol | cytosol | - | - | -
SHKK__cytop: atp c+skm c→adp c+h c+skm5p c | skm c Shikimate + atp c ATP C10H12N5O13P3 => adp c ADP C10H12N5O10P2 + h c H+ + skm5p c Shikimate 5-phosphate | cytosol | 2.7.1.71 | NP_217055 | -
CDAPPA160190__cytop: h2o c+cdpc16c19g c→cmp c+2.0h c+pa160190 c | cdpc16c19g c Cdp diacylglycerol (C16:0, C19:0) + h2o c H2O H2O => 2 h c H+ + cmp c CMP C9H12N3O8P + pa160190 c 1,2-sn-glycerol 3-phosphate | cytosol | - | NP_216805 | -
RNDR2__cytop: gdp c+trdrd c→dgdp c+h2o c+trdox c | gdp c GDP C10H12N5O11P2 + trdrd c Reduced thioredoxin => trdox c Oxidized thioredoxin + dgdp c DGDP C10H12N5O10P2 + h2o c H2O H2O | cytosol | 1.17.4.1 | NP_218431 | -
DGK1__cytop: atp c+dgmp c⇌adp c+dgdp c | dgmp c DGMP C10H12N5O7P + atp c ATP C10H12N5O13P3 <=> adp c ADP C10H12N5O10P2 + dgdp c DGDP C10H12N5O10P2 | cytosol | 2.7.4.8, 2.7.4.12, 2.7.4.13 | NP_215905 | -
NDPK5__cytop: atp c+dgdp c⇌adp c+dgtp c | dgdp c DGDP C10H12N5O10P2 + atp c ATP C10H12N5O13P3 <=> adp c ADP C10H12N5O10P2 + dgtp c DGTP C10H12N5O13P3 | cytosol | 2.7.4.6 | NP_216961 | -
ADNK4__cytop: adn c+dgtp c→amp c+dgdp c+h c | dgtp c DGTP C10H12N5O13P3 + adn c Adenosine => amp c AMP C10H12N5O7P + h c H+ + dgdp c DGDP C10H12N5O10P2 | cytosol | - | NP_216718 | -
NTPTP1__cytop: dgtp c+h2o c→dgsn c+pppi c | dgtp c DGTP C10H12N5O13P3 + h2o c H2O H2O => dgsn c Deoxyguanosine + pppi c Inorganic triphosphate | cytosol | 3.1.5.1 | NP_216860 | -
NTPP1_1__cytop: dgtp c+h2o c→dgmp c+ppi c | dgtp c DGTP C10H12N5O13P3 + h2o c H2O H2O => ppi c Diphosphate + dgmp c DGMP C10H12N5O7P | cytosol | - | NP_215857 | -
METSOXR1__cytop: metsox S L c+trdrd c→h2o c+met L c+trdox c | trdrd c Reduced thioredoxin + metsox S L c L-Methionine Sulfoxide => met L c L-Methionine + trdox c Oxidized thioredoxin + h2o c H2O H2O | cytosol | 1.8.4.13, 1.8.4.14 | NP_214651 | -
RNDR1__cytop: adp c+trdrd c→dadp c+h2o c+trdox c | adp c ADP C10H12N5O10P2 + trdrd c Reduced thioredoxin => trdox c Oxidized thioredoxin + dadp c DADP C10H12N5O9P2 + h2o c H2O H2O | cytosol | 1.17.4.1 | NP_218431 | -
NDPK8__cytop: atp c+dadp c⇌adp c+datp c | dadp c DADP C10H12N5O9P2 + atp c ATP C10H12N5O13P3 <=> adp c ADP C10H12N5O10P2 + datp c DATP C10H12N5O12P3 | cytosol | 2.7.4.6 | NP_216961 | -
PAPSR__cytop: paps c+trdrd c→2.0h c+pap c+so3 c+trdox c | paps c 3'-Phosphoadenylyl sulfate + trdrd c Reduced thioredoxin => 2 h c H+ + pap c Adenosine 3',5'-bisphosphate + trdox c Oxidized thioredoxin + so3 c Sulfite | cytosol | 1.8.4.8 | NP_216908 or NP_218431 | -
METSOXR2__cytop: metsox R L c+trdrd c→h2o c+met L c+trdox c | metsox R L c L-methionine-R-sulfoxide + trdrd c Reduced thioredoxin => met L c L-Methionine + trdox c Oxidized thioredoxin + h2o c H2O H2O | cytosol | 1.8.4.14 | NP_217190 | -
PREPPACPH__cytop: h2o c+prepphthACP c→ACP c+h c+prepphth c | prepphthACP c Phenolic phthiocerol precursor bound ACP + h2o c H2O H2O => h c H+ + prepphth c Phenolic phthiocerol precursor + ACP c Acyl carrier protein | cytosol | - | NP_217444 | -
THRTRS__cytop: atp c+thr L c+trnathr c→amp c+ppi c+thrtrna c | thr L c L-Threonine + atp c ATP C10H12N5O13P3 + trnathr c TRNA(Thr) => amp c AMP C10H12N5O7P + ppi c Diphosphate + thrtrna c L-Threonyl-tRNA(Thr) | cytosol | 6.1.1.3 | NP_217130 | -
THRD_L__cytop: thr L c→2obut c+nh4 c | thr L c L-Threonine => 2obut c 2-Oxobutanoate + nh4 c Ammonium | cytosol | 4.3.1.19 | NP_216075 | -
CLPNS160190__cytop: 2.0pg160190 c⇌glyc c+clpn160190 c | 2 pg160190 c Phosphatidylglycerol (hexadecanoyl, methylstearoyl) <=> glyc c Glycerol + clpn160190 c Cardiolipin (dihexadecanoyl, dimethylstearoyl) | cytosol | - | NP_216338 | -
G3PD5__cytop: glyc3p c+q8 c→dhap c+q8h2 c | glyc3p c Glycerol 3-phosphate + q8 c Ubiquinone-8 => q8h2 c Ubiquinol-8 + dhap c Dihydroxyacetone phosphate | cytosol | - | NP_217819 or NP_216765 | -
G3PAT160__cytop: glyc3p c+palmACP c→1hdecg3p c+ACP c | glyc3p c Glycerol 3-phosphate + palmACP c Palmitoyl-ACP (n-C16:0ACP) => 1hdecg3p c 1-hexadecanoyl-sn-glycerol 3-phosphate + ACP c Acyl carrier protein | cytosol | 2.3.1.15 | NP_216998 or NP_216067 | -
AGPAT160190__cytop: 1hdecg3p c+mstrACP c→ACP c+pa160190 c | 1hdecg3p c 1-hexadecanoyl-sn-glycerol 3-phosphate + mstrACP c 10methyl stearyoyl-ACP => ACP c Acyl carrier protein + pa160190 c 1,2-sn-glycerol 3-phosphate | cytosol | - | NP_216698 or NP_216999 | -
AGPAT160__cytop: 1hdecg3p c+palmACP c→ACP c+pa160 c | 1hdecg3p c 1-hexadecanoyl-sn-glycerol 3-phosphate + palmACP c Palmitoyl-ACP (n-C16:0ACP) => ACP c Acyl carrier protein + pa160 c 1,2-dihexadecanoyl-sn-glycerol 3-phosphate | cytosol | 2.3.1.51 | NP_216698 or NP_216999 | -
FTHFD__cytop: 10fthf c+h2o c→for c+h c+thf c | h2o c H2O H2O + 10fthf c 10-Formyltetrahydrofolate => for c Formate + h c H+ + thf c 5,6,7,8-Tetrahydrofolate | cytosol | 3.5.1.10 | NP_217480 | -
ECHA20__cytop: h2o c+hipecoa c→hipohcoa c | hipecoa c (2E)-3-[(3aS,4S,5R,7aS)-5-hydroxy-7a-methyl-1-oxo-octahydro-1H-inden-4-yl]prop-2-enoyl-CoA + h2o c H2O H2O => hipohcoa c 3-[(3aS,4S,5R,7aS)-5-hydroxy-7a-methyl-1-oxo-octahydro-1H-inden-4-yl]-3-hydroxypropanoyl-CoA | cytosol | - | NP_218067 | -
CDAPPA190__cytop: h2o c+cdpc19c19g c→cmp c+2.0h c+pa190190 c | cdpc19c19g c Cdp diacylglycerol (C19:0, C19:0) + h2o c H2O H2O => 2 h c H+ + cmp c CMP C9H12N3O8P + pa190190 c 1,2-sn-glycerol 3-phosphate | cytosol | - | NP_216805 | -
PPAKr__cytop: adp c+ppap c⇌atp c+ppa c | adp c ADP C10H12N5O10P2 + ppap c Propanoyl phosphate <=> ppa c Propionate (n-C3:0) + atp c ATP C10H12N5O13P3 | cytosol | 2.7.2.15 | NP_214923 | -
MMM2__cytop: succoa c→mmcoa R c | succoa c Succinyl-CoA => mmcoa R c (R)-Methylmalonyl-CoA | cytosol | 5.4.99.2 | - | -
MME__cytop: mmcoa R c⇌mmcoa S c | mmcoa R c (R)-Methylmalonyl-CoA <=> mmcoa S c (S)-Methylmalonyl-CoA | cytosol | 5.1.99.1 | NP_215659 or YP_177643 or NP_215370 | -
THDPS__cytop: h2o c+succoa c+thdp c→coa c+sl2a6o c | thdp c 2,3,4,5-Tetrahydrodipicolinate + succoa c Succinyl-CoA + h2o c H2O H2O => sl2a6o c N-Succinyl-2-L-amino-6-oxoheptanedioate + coa c Coenzyme A | cytosol | 2.3.1.117 | NP_215717 | -
SDPDS_2__cytop: h2o c+sl2a6o c→26dap LL c+succ c | sl2a6o c N-Succinyl-2-L-amino-6-oxoheptanedioate + h2o c H2O H2O => 26dap LL c LL-2,6-Diaminoheptanedioate + succ c Succinate | cytosol | - | YP_177955 | -
DHNAOT2__cytop: dhna c+octdp c→co2 c+h c+ppi c+2dmmq6 c | dhna c 1,4-Dihydroxy-2-naphthoate + octdp c All-trans-Octaprenyl diphosphate => h c H+ + co2 c CO2 CO2 + 2dmmq6 c 2-Demethylmenaquinone 6 + ppi c Diphosphate | cytosol | - | NP_215048 | -
DHNAOT__cytop: dhna c+octdp c→2dmmq8 c+co2 c+h c+ppi c | dhna c 1,4-Dihydroxy-2-naphthoate + octdp c All-trans-Octaprenyl diphosphate => h c H+ + co2 c CO2 CO2 + ppi c Diphosphate + 2dmmq8 c 2-Demethylmenaquinone 8 | cytosol | - | NP_215048 | -
GLYCTO4__cytop: 2dmmq8 c+glyclt c→2dmmql8 c+glx c | 2dmmq8 c 2-Demethylmenaquinone 8 + glyclt c Glycolate C2H3O3 => 2dmmql8 c 2-Demethylmenaquinol 8 + glx c Glyoxylate | cytosol | - | NP_215773 | -
TDP__cytop: h2o c+thmpp c→h c+pi c+thmmp c | thmpp c Thiamine diphosphate + h2o c H2O H2O => pi c Phosphate + h c H+ + thmmp c Thiamin monophosphate | cytosol | 3.6.1.15 | NP_215857 | -
THMDP__cytop: 2.0h2o c+thmpp c→h c+2.0pi c+thm c | thmpp c Thiamine diphosphate + 2 h2o c H2O H2O => 2 pi c Phosphate + h c H+ + thm c Thiamin | cytosol | 3.1.3.2 | NP_217629 | -
TMDPK__cytop: atp c+thm c→amp c+h c+thmpp c | atp c ATP C10H12N5O13P3 + thm c Thiamin => amp c AMP C10H12N5O7P + h c H+ + thmpp c Thiamine diphosphate | cytosol | 2.7.6.2 | NP_216213 | -
HMPK1__cytop: 4ahmmp c+atp c→4ampm c+adp c+h c | 4ahmmp c 4-Amino-5-hydroxymethyl-2-methylpyrimidine + atp c ATP C10H12N5O13P3 => adp c ADP C10H12N5O10P2 + h c H+ + 4ampm c 4-Amino-2-methyl-5-phosphomethylpyrimidine | cytosol | 2.7.1.49 | NP_214936 | -
DHNPA_1__cytop: dhnpt c⇌gcald c+2ahhmp c | dhnpt c Dihydroneopterin <=> 2ahhmp c 2 Amino 4 hydroxy 6 hydroxymethyl 7 8 dihydropteridine C7H9N5O2 + gcald c Glycolaldehyde | cytosol | - | YP_177996 | -
HPPK__cytop: atp c+2ahhmp c→amp c+h c+2ahhmd c | 2ahhmp c 2 Amino 4 hydroxy 6 hydroxymethyl 7 8 dihydropteridine C7H9N5O2 + atp c ATP C10H12N5O13P3 => amp c AMP C10H12N5O7P + h c H+ + 2ahhmd c 2 Amino 4 hydroxy 6 hydroxymethyl 7 8 dihydropteridine diphosphate C7H8N5O8P2 | cytosol | - | NP_218123 | -
ADNK3__cytop: adn c+gtp c→amp c+gdp c+h c | adn c Adenosine + gtp c GTP C10H12N5O14P3 => amp c AMP C10H12N5O7P + gdp c GDP C10H12N5O11P2 + h c H+ | cytosol | - | NP_216718 | -
METS__cytop: 5mthf c+hcys L c→h c+met L c+thf c | hcys L c L-Homocysteine + 5mthf c 5-Methyltetrahydrofolate => h c H+ + met L c L-Methionine + thf c 5,6,7,8-Tetrahydrofolate | cytosol | 2.1.1.13 | NP_216640 | -
MHPGLUT__cytop: hcys L c+mhpglu c→met L c+hpglu c | hcys L c L-Homocysteine + mhpglu_c_5 Methyltetrahydropteroyltri L glutamate C25H36N8O12 => hpglu_c_Tetrahydropteroyltri L glutamate C24H34N8O12 + met L c L-Methionine | cytosol | 2.1.1.14 | NP_215649 | -
HCYSMT__cytop: amet c+hcys L c→ahcys c+h c+met L c | hcys L c L-Homocysteine + amet c S-Adenosyl-L-methionine => ahcys c S-Adenosyl-L-homocysteine + h c H+ + met L c L-Methionine | cytosol | 2.1.1.10 | NP_216681 or YP_177733 or NP_216974 | -
CYSTS__cytop: hcys L c+ser L c→cyst L c+h2o c | hcys L c L-Homocysteine + ser L c L-Serine => cyst L c L-Cystathionine + h2o c H2O H2O | cytosol | 4.2.1.22 | YP_177782 | -
CYSTL__cytop: cyst L c+h2o c→hcys L c+nh4 c+pyr c | cyst L c L-Cystathionine + h2o c H2O H2O => hcys L c L-Homocysteine + pyr c Pyruvate + nh4 c Ammonium | cytosol | 4.4.1.8 | NP_216810 or NP_214589 or NP_217857 | -
SPMS__cytop: ametam c+ptrc c→5mta c+h c+spmd c | ametam c S-Adenosylmethioninamine + ptrc c Putrescine => h c H+ + spmd c Spermidine + 5mta c 5-Methylthioadenosine | cytosol | 2.5.1.16 | YP_177892 | -
MTAN__cytop: 5mta c+h2o c→5mtr c+ade c | h2o c H2O H2O + 5mta c 5-Methylthioadenosine => ade c Adenine + 5mtr c 5-Methylthio-D-ribose | cytosol | 3.2.2.16, 3.2.2.9 | NP_214605 | -
UAATAAL__cytop: alaala c+atp c+uamagl c→adp c+h c+pi c+uamaglaa c | uamagl c UDP-N-acetyl-alpha-D-muramoyl-L-alanyl-gamma-D-glutamyl-L-lysine + alaala c D-Alanyl-D-alanine + atp c ATP C10H12N5O13P3 => pi c Phosphate + adp c ADP C10H12N5O10P2 + h c H+ + uamaglaa c UDP-N-acetyl-alpha-D-muramoyl-L-alanyl-gamma-D-glutamyl-L-lysyl-D-alanyl-D-alanine | cytosol | - | NP_218229 | -
UGLDDS2__cytop: alaala c+atp c+uGgl c→adp c+pi c+uGgla c | alaala c D-Alanyl-D-alanine + atp c ATP C10H12N5O13P3 + uGgl c UDP-N-acetylmuramoyl-L-alanyl-gamma-D-glutamyl-L-lysine => pi c Phosphate + adp c ADP C10H12N5O10P2 + uGgla c UDP-N-acetylmuramoyl-L-alanyl-gamma-D-glutamyl-L-lysyl-D-alanyl-D-alanine | cytosol | 6.3.2.10 | NP_216673 | -
PAPPT2__cytop: udcpp c+uGgla c→ump c+uaGgla c | udcpp c Undecaprenyl phosphate + uGgla c UDP-N-acetylmuramoyl-L-alanyl-gamma-D-glutamyl-L-lysyl-D-alanyl-D-alanine => ump c UMP C9H11N2O9P + uaGgla c Undecaprenyl-diphospho-N-acetylmuramoyl-L-alanyl-gamma-D-glutamyl-L-lysyl-D-alanyl-D-alanine | cytosol | 2.7.8.13 | NP_216672 | -
UAGPT2__cytop: uacgam c+uaGgla c→h c+udp c+uaaGgla c | uacgam c UDP-N-acetyl-D-glucosamine + uaGgla c Undecaprenyl-diphospho-N-acetylmuramoyl-L-alanyl-gamma-D-glutamyl-L-lysyl-D-alanyl-D-alanine => h c H+ + uaaGgla c Undecaprenyl-diphospho-N-acetylmuramoyl-(N-acetylglucosamine)-L-alanyl-gamma-D-glutamyl-L-lysyl-D-alanyl-D-alanine + udp c UDP C9H11N2O12P2 | cytosol | 2.4.1.227 | NP_216669 | -
PPTGS_TB2__cytop: uaaGgla c→h c+udcpdp c+peptido TB2 c | uaaGgla c Undecaprenyl-diphospho-N-acetylmuramoyl-(N-acetylglucosamine)-L-alanyl-gamma-D-glutamyl-L-lysyl-D-alanyl-D-alanine => h c H+ + udcpdp c Undecaprenyl diphosphate + peptido TB2 c Peptidoglycan subunit (for Mycobacterium tuberculosis) | cytosol | - | NP_216679 | -
UDCPDP__cytop: h2o c+udcpdp c→h c+pi c+udcpp c | udcpdp c Undecaprenyl diphosphate + h2o c H2O H2O => pi c Phosphate + h c H+ + udcpp c Undecaprenyl phosphate | cytosol | - | NP_216652 | -
PAPPT1__cytop: udcpp c+uAgla c→ump c+uaAgla c | udcpp c Undecaprenyl phosphate + uAgla c UDP-N-acetylmuramoyl-L-alanyl-D-glutamyl-L-lysyl-D-alanyl-D-alanine => ump c UMP C9H11N2O9P + uaAgla c Undecaprenyl-diphospho-N-acetylmuramoyl-L-alanyl-D-glutamyl-L-lysyl-D-alanyl-D-alanine | cytosol | 2.7.8.13 | NP_216672 | -
UAGPT1__cytop: uacgam c+uaAgla c→h c+udp c+uaaAgla c | uacgam c UDP-N-acetyl-D-glucosamine + uaAgla c Undecaprenyl-diphospho-N-acetylmuramoyl-L-alanyl-D-glutamyl-L-lysyl-D-alanyl-D-alanine => h c H+ + uaaAgla c Undecaprenyl-diphospho-N-acetylmuramoyl-(N-acetylglucosamine)-L-alanyl-D-glutamyl-L-lysyl-D-alanyl-D-alanine + udp c UDP C9H11N2O12P2 | cytosol | 2.4.1.227 | NP_216669 | -
PPTGS_TB1__cytop: uaaAgla c→h c+udcpdp c+peptido TB1 c | uaaAgla c Undecaprenyl-diphospho-N-acetylmuramoyl-(N-acetylglucosamine)-L-alanyl-D-glutamyl-L-lysyl-D-alanyl-D-alanine => h c H+ + udcpdp c Undecaprenyl diphosphate + peptido TB1 c Peptidoglycan subunit (for Mycobacterium tuberculosis) | cytosol | - | NP_216679 | -
PGPPT3__cytop: udcpp c+uggmda c→ump c+ugggmda c | udcpp c Undecaprenyl phosphate + uggmda c UDP-N-glycolylmuramoyl-L-alanyl-D-glutamyl-meso-2,6-diaminopimeloyl-D-alanyl-D-alanine => ugggmda c Undecaprenyl-diphospho-N-glycolylmuramoyl-L-alanyl-D-glutamyl-meso-2,6-diaminopimeloyl-D-alanyl-D-alanine + ump c UMP C9H11N2O9P | cytosol | - | NP_216672 | -
UGGPT3__cytop: uacgam c+ugggmda c→h c+udp c+ugagmda c | ugggmda c Undecaprenyl-diphospho-N-glycolylmuramoyl-L-alanyl-D-glutamyl-meso-2,6-diaminopimeloyl-D-alanyl-D-alanine + uacgam c UDP-N-acetyl-D-glucosamine => h c H+ + ugagmda c Undecaprenyl-diphospho-N-glycolylmuramoyl-(N-acetylglucosamine)-L-ala-D-glu-meso-2,6-diaminopimeloyl-D-ala-D-ala + udp c UDP C9H11N2O12P2 | cytosol | - | NP_216669 | -
PAPPT3__cytop: udcpp c+ugmda c→uagmda c+ump c | udcpp c Undecaprenyl phosphate + ugmda c UDP-N-acetylmuramoyl-L-alanyl-D-glutamyl-meso-2,6-diaminopimeloyl-D-alanyl-D-alanine => uagmda c Undecaprenyl-diphospho-N-acetylmuramoyl-L-alanyl-D-glutamyl-meso-2,6-diaminopimeloyl-D-alanyl-D-alanine + ump c UMP C9H11N2O9P | cytosol | 2.7.8.13 | NP_216672 | -
UAGPT3__cytop: uacgam c+uagmda c→h c+uaagmda c+udp c | uacgam c UDP-N-acetyl-D-glucosamine + uagmda c Undecaprenyl-diphospho-N-acetylmuramoyl-L-alanyl-D-glutamyl-meso-2,6-diaminopimeloyl-D-alanyl-D-alanine => uaagmda c Undecaprenyl-diphospho-N-acetylmuramoyl-(N-acetylglucosamine)-L-ala-D-glu-meso-2,6-diaminopimeloyl-D-ala-D-ala + h c H+ + udp c UDP C9H11N2O12P2 | cytosol | 2.4.1.227 | NP_216669 | -
PPTGS__cytop: uaagmda c→h c+udcpdp c+peptido EC c | uaagmda c Undecaprenyl-diphospho-N-acetylmuramoyl-(N-acetylglucosamine)-L-ala-D-glu-meso-2,6-diaminopimeloyl-D-ala-D-ala => h c H+ + peptido EC c Peptidoglycan subunit of Escherichia coli + udcpdp c Undecaprenyl diphosphate | cytosol | - | NP_216679 | -
ACGAMT__cytop: uacgam c+udcpp c→ump c+unaga c | udcpp c Undecaprenyl phosphate + uacgam c UDP-N-acetyl-D-glucosamine => unaga c Undecaprenyl diphospho N-acetyl-glucosamine + ump c UMP C9H11N2O9P | cytosol | - | NP_215818 | -
ALAALAD__cytop: alaala c+h2o c→2.0ala D c | alaala c D-Alanyl-D-alanine + h2o c H2O H2O => 2 ala D c D-Alanine | cytosol | 3.4.13.22 | NP_217847 or YP_177914 | -
UGLDDS1__cytop: alaala c+atp c+uAgl c→adp c+pi c+uAgla c | alaala c D-Alanyl-D-alanine + uAgl c UDP-N-acetylmuramoyl-L-alanyl-D-glutamyl-L-lysine + atp c ATP C10H12N5O13P3 => pi c Phosphate + adp c ADP C10H12N5O10P2 + uAgla c UDP-N-acetylmuramoyl-L-alanyl-D-glutamyl-L-lysyl-D-alanyl-D-alanine | cytosol | 6.3.2.10 | NP_216673 | -
UGMDDS2__cytop: alaala c+atp c+uggmd c→adp c+h c+pi c+uggmda c | uggmd c UDP-N-glycolylmuramoyl-L-alanyl-D-gamma-glutamyl-meso-2,6-diaminopimelate + alaala c D-Alanyl-D-alanine + atp c ATP C10H12N5O13P3 => pi c Phosphate + adp c ADP C10H12N5O10P2 + h c H+ + uggmda c UDP-N-glycolylmuramoyl-L-alanyl-D-glutamyl-meso-2,6-diaminopimeloyl-D-alanyl-D-alanine | cytosol | - | NP_216673 | -
XPPT__cytop: prpp c+xan c→ppi c+xmp c | prpp c 5-Phospho-alpha-D-ribose 1-diphosphate + xan c Xanthine => ppi c Diphosphate + xmp c Xanthosine 5'-phosphate | cytosol | 2.4.2.8, 2.4.2.22 | NP_218141 | -
CFAS160E__cytop: 2.0amet c+pe161 c→2.0ahcys c+cpe160 c+2.0h c | pe161 c Phosphatidylethanolamine (dihexadec-9enoyl, n-C16:1) + 2 amet c S-Adenosyl-L-methionine => 2 ahcys c S-Adenosyl-L-homocysteine + 2 h c H+ + cpe160 c Cyclopropane phosphatidylethanolamine (dihexadec-9,10-cyclo-anoyl, n-C16:0 cyclo) | cytosol | 2.1.1.79 | NP_215157 or NP_214961 or NP_217909 | -
MYC1M1__cytop: amet c+h2o c+mmeroacidACP c→ahcys c+h c+mmmeroacidACP c | mmeroacidACP c Methoxy meroacid ACP + amet c S-Adenosyl-L-methionine + h2o c H2O H2O => ahcys c S-Adenosyl-L-homocysteine + h c H+ + mmmeroacidACP c Methyl hydroxy methoxy meroacid ACP | cytosol | - | NP_215159 or NP_215158 or NP_215156 or NP_215017 | -
MYC1CYC4__cytop: amet c+mmmeroacidACP c→ahcys c+h c+mmmeroacidcyc1ACP c | amet c S-Adenosyl-L-methionine + mmmeroacidACP c Methyl hydroxy methoxy meroacid ACP => ahcys c S-Adenosyl-L-homocysteine + h c H+ + mmmeroacidcyc1ACP c Cyclopropanated methyl hydroxy methoxy meroacid ACP (1 cyclopropane ring) | cytosol | - | NP_215158 or NP_215017 | -
CPC2MT__cytop: amet c+copre2 c→ahcys c+h c+copre3 c | copre2 c Cobalt-precorrin-2 + amet c S-Adenosyl-L-methionine => ahcys c S-Adenosyl-L-homocysteine + h c H+ + copre3 c Cobalt-precorrin 3 | cytosol | 2.1.1.151 | NP_216582 | -
CPC3MT__cytop: amet c+copre3 c→ahcys c+copre4 c | amet c S-Adenosyl-L-methionine + copre3 c Cobalt-precorrin 3 => ahcys c S-Adenosyl-L-homocysteine + copre4 c Cobalt-precorrin 4 | cytosol | 2.1.1.131 | NP_216582 | -
CPC4MT__cytop: amet c+copre4 c→ahcys c+h c+copre5 c | amet c S-Adenosyl-L-methionine + copre4 c Cobalt-precorrin 4 => ahcys c S-Adenosyl-L-homocysteine + h c H+ + copre5 c Cobalt-precorrin 5 | cytosol | 2.1.1.133 | NP_216587 | -
PC17M__cytop: amet c+pre3b c→ahcys c+3.0h c+pre4 c | amet c S-Adenosyl-L-methionine + pre3b c Precorrin 3B => ahcys c S-Adenosyl-L-homocysteine + 3 h c H+ + pre4 c Precorrin 4 | cytosol | 2.1.1.131 | NP_216582 | -
PC11M__cytop: amet c+pre4 c→ahcys c+h c+pre5 c | pre4 c Precorrin 4 + amet c S-Adenosyl-L-methionine => ahcys c S-Adenosyl-L-homocysteine + h c H+ + pre5 c Precorrin 5 | cytosol | 2.1.1.133 | NP_216587 | -
C190cSN__cytop: amet c+octeACP c→ahcys c+h c+c190cACP c | octeACP c Cis-octadec-11-enoyl-[acyl-carrier protein] (n-C18:1) + amet c S-Adenosyl-L-methionine => ahcys c S-Adenosyl-L-homocysteine + h c H+ + c190cACP c 19 carbon cyclopropane-ACP | cytosol | - | NP_214961 | -
ACONMT__cytop: acon T c+amet c→aconm c+ahcys c | acon T c Trans-Aconitate + amet c S-Adenosyl-L-methionine => ahcys c S-Adenosyl-L-homocysteine + aconm c E-3-carboxy-2-pentenedioate 6-methyl ester | cytosol | 2.1.1.144 | NP_214808 | -
MYC1CYC2__cytop: amet c+mmeroacidACP c→ahcys c+h c+mmeroacidcyc1ACP c | mmeroacidACP c Methoxy meroacid ACP + amet c S-Adenosyl-L-methionine => ahcys c S-Adenosyl-L-homocysteine + h c H+ + mmeroacidcyc1ACP c Cyclopropanated methoxy-meroacid ACP (1 cyclopropane ring) | cytosol | - | YP_177730 | -
MYC2CYC2__cytop: amet c+mmeroacidcyc1ACP c→ahcys c+h c+mmeroacidcyc2ACP c | mmeroacidcyc1ACP c Cyclopropanated methoxy-meroacid ACP (1 cyclopropane ring) + amet c S-Adenosyl-L-methionine => ahcys c S-Adenosyl-L-homocysteine + h c H+ + mmeroacidcyc2ACP c Cyclopropanated methoxy-meroacid ACP (2 cyclopropane rings) | cytosol | - | NP_215158 | -
MYC2CYC3__cytop: amet c+kmeroacidcyc1ACP c→ahcys c+h c+kmeroacidcyc2ACP c | kmeroacidcyc1ACP c Cyclopropanated keto-meroacid ACP (1 cyclopropane ring) + amet c S-Adenosyl-L-methionine => ahcys c S-Adenosyl-L-homocysteine + h c H+ + kmeroacidcyc2ACP c Cyclopropanated keto-meroacid ACP (2 cyclopropane rings) | cytosol | - | NP_215158 | -
CFAS180E__cytop: 2.0amet c+pe181 c→2.0ahcys c+cpe180 c+2.0h c | pe181 c Phosphatidylethanolamine (dioctadec-11-enoyl, n-C18:1) + 2 amet c S-Adenosyl-L-methionine => 2 ahcys c S-Adenosyl-L-homocysteine + 2 h c H+ + cpe180 c Cyclopropane phosphatidylethanolamine (dioctadec-11,12-cyclo-anoyl, n-C18:0 cyclo) | cytosol | 2.1.1.79 | NP_215157 or NP_214961 or NP_217909 | -
CFAS160G__cytop: 2.0amet c+pg161 c→2.0ahcys c+cpg160 c+2.0h c | 2 amet c S-Adenosyl-L-methionine + pg161 c Phosphatidylglycerol (dihexadec-9-enoyl, n-C16:1) => cpg160 c Cyclopropane phosphatidylglycerol (dihexadec-9,10-cyclo-anoyl, n-C16:0 cyclo) + 2 ahcys c S-Adenosyl-L-homocysteine + 2 h c H+ | cytosol | 2.1.1.79 | NP_215157 or NP_214961 or NP_217909 | -
SALMCOM__cytop: amet c+nrpphr c→ahcys c+h c+normete L c | nrpphr c Norepinephrine + amet c S-Adenosyl-L-methionine => ahcys c S-Adenosyl-L-homocysteine + h c H+ + normete L c L-Normetanephrine | cytosol | 2.1.1.6 | NP_216219 | -
MAOLNOR__cytop: h2o c+o2 c+normete L c→h2o2 c+nh4 c+3m4hpga c | normete L c L-Normetanephrine + h2o c H2O H2O + o2 c O2 O2 => 3m4hpga c 3-Methoxy-4-hydroxyphenylglycolaldehyde + h2o2 c Hydrogen peroxide + nh4 c Ammonium | cytosol | 1.4.3.4 | NP_217686 | -
DTBTST__cytop: 2.0amet c+dtbt c+s c→btn c+2.0dad 5 c+2.0met L c | dtbt c Dethiobiotin + 2 amet c S-Adenosyl-L-methionine + s c Sulfur => btn c Biotin + 2 met L c L-Methionine + 2 dad 5 c 5'-Deoxyadenosine | cytosol | - | NP_216105 | -
MYC2CYC1__cytop: amet c+meroacidcyc1ACP c→ahcys c+h c+meroacidcyc2ACP c | amet c S-Adenosyl-L-methionine + meroacidcyc1ACP c Cyclopropanated alpha meroacid ACP (1 cyclopropane ring) => ahcys c S-Adenosyl-L-homocysteine + meroacidcyc2ACP c Cyclopropanated alpha meroacid ACP (2 cyclopropane rings) + h c H+ | cytosol | - | NP_215158 | -
CFAS180G__cytop: 2.0amet c+pg181 c→2.0ahcys c+cpg180 c+2.0h c | pg181 c Phosphatidylglycerol (dioctadec-11-enoyl, n-C18:1) + 2 amet c S-Adenosyl-L-methionine => 2 ahcys c S-Adenosyl-L-homocysteine + 2 h c H+ + cpg180 c Cyclopropane phosphatidylglycerol (dioctadec-11,12-cyclo-anoyl, n-C18:0 cyclo) | cytosol | 2.1.1.79 | NP_215157 or NP_214961 or NP_217909 | -
34DHPHAMT__cytop: amet c+34dhpha c→ahcys c+h c+homoval c | 34dhpha c 3-4-Dihydroxyphenylacetate + amet c S-Adenosyl-L-methionine => ahcys c S-Adenosyl-L-homocysteine + h c H+ + homoval c Homovanillate | cytosol | 2.1.1.6 | NP_216219 | -
ATPPRT__cytop: atp c+prpp c→ppi c+prbatp c | prpp c 5-Phospho-alpha-D-ribose 1-diphosphate + atp c ATP C10H12N5O13P3 => ppi c Diphosphate + prbatp c 1-(5-Phosphoribosyl)-ATP | cytosol | 2.4.2.17 | NP_216637 | -
PRATPP__cytop: h2o c+prbatp c→h c+ppi c+prbamp c | prbatp c 1-(5-Phosphoribosyl)-ATP + h2o c H2O H2O => h c H+ + prbamp c 1-(5-Phosphoribosyl)-AMP + ppi c Diphosphate | cytosol | 3.6.1.31 | YP_177860 | -
PRAMPC__cytop: h2o c+prbamp c→prfp c | prbamp c 1-(5-Phosphoribosyl)-AMP + h2o c H2O H2O => prfp c 1-(5-Phosphoribosyl)-5-[(5-phosphoribosylamino)methylideneamino]imidazole-4-carboxamide | cytosol | 3.5.4.19 | NP_216638 | -
PRMICI__cytop: prfp c⇌prlp c | prfp c 1-(5-Phosphoribosyl)-5-[(5-phosphoribosylamino)methylideneamino]imidazole-4-carboxamide <=> prlp c 5-[(5-phospho-1-deoxyribulos-1-ylamino)methylideneamino]-1-(5-phosphoribosyl)imidazole-4-carboxamide | cytosol | 5.3.1.16 | NP_216119 | -
FACOAE180__cytop: h2o c+stcoa c→coa c+h c+ocdca c | stcoa c Stearoyl-CoA (n-C18:0CoA) + h2o c H2O H2O => h c H+ + ocdca c Octadecanoate (n-C18:0) + coa c Coenzyme A | cytosol | 3.1.2.2 | NP_216134 or NP_214612 or NP_217121 | -
MAS3__cytop: pmtcoa c+mas c→coa c+hdcaMAS c | pmtcoa c Palmitoyl-CoA (n-C16:0CoA) + mas c Mycocerosic acid synthase => hdcaMAS c Hexadecanoyl-MAS + coa c Coenzyme A | cytosol | - | NP_217456 | -
RRPPDIMAS__cytop: dtdprmn c+rppdima c→dtdp c+h c+rrppdima c | rppdima c Rhamnose phenol phthiocerol dimycocerosate (Mtb) + dtdprmn c DTDP-L-rhamnose => h c H+ + dtdp c DTDP C10H13N2O11P2 + rrppdima c Rhamnose rhamnose phenol phthiocerol dimycocerosate (Mtb) | cytosol | - | NP_217474 | -
UDPDPS__cytop: ipdp c+decdp c→ppi c+udcpdp c | decdp c All trans Decaprenyl diphosphate + ipdp c Isopentenyl diphosphate => ppi c Diphosphate + udcpdp c Undecaprenyl diphosphate | cytosol | - | NP_216877 | -
GRTT2__cytop: ipdp c+3hgrdp c→ppi c+3hfrdp c | 3hgrdp c 3-hydroxy-geranyl diphsophate + ipdp c Isopentenyl diphosphate => ppi c Diphosphate + 3hfrdp c 3-hydroxy-farnesyl diphosphate | cytosol | - | NP_215504 | -
HEXTT__cytop: ipdp c+hexdp c→ppi c+hepdp c | ipdp c Isopentenyl diphosphate + hexdp c All trans Hexaprenyl diphosphate C30H49O7P2 => ppi c Diphosphate + hepdp c All-trans-Heptaprenyl diphosphate | cytosol | - | NP_215504 or NP_215076 | -
DMATT2__cytop: ipdp c+m3hdp c→ppi c+3hgrdp c | m3hdp c Methyl-3-hydroxyl diphosphate + ipdp c Isopentenyl diphosphate => 3hgrdp c 3-hydroxy-geranyl diphsophate + ppi c Diphosphate | cytosol | - | NP_215504 | -
UDPDPS2__cytop: ipdp c+decdp tb c→ppi c+udcpdp c | decdp tb c (E,E,E,E,E,E,E,Z,Z) Decaprenyl diphosphate + ipdp c Isopentenyl diphosphate => ppi c Diphosphate + udcpdp c Undecaprenyl diphosphate | cytosol | - | NP_216877 | -
IPDPUDCT__cytop: 7.0ipdp c+ggdp c→7.0ppi c+udcpdp c | ggdp c Geranylgeranyl diphosphate C20H33O7P2 + 7 ipdp c Isopentenyl diphosphate => 7 ppi c Diphosphate + udcpdp c Undecaprenyl diphosphate | cytosol | - | NP_216877 | -
OCTDPS__cytop: frdp c+5.0ipdp c→octdp c+5.0ppi c | frdp c Farnesyl diphosphate + 5 ipdp c Isopentenyl diphosphate => 5 ppi c Diphosphate + octdp c All-trans-Octaprenyl diphosphate | cytosol | 2.5.1.90 | NP_215504 | -
S7PI__cytop: s7p c→gmhep7p c | s7p c Sedoheptulose 7-phosphate => gmhep7p c D-Glycero-D-manno-heptose 7-phosphate | cytosol | 5.3.1.28 | NP_214627 | -
GMHEPK__cytop: atp c+gmhep7p c→adp c+gmhep17bp c+h c | atp c ATP C10H12N5O13P3 + gmhep7p c D-Glycero-D-manno-heptose 7-phosphate => adp c ADP C10H12N5O10P2 + h c H+ + gmhep17bp c D-Glycero-D-manno-heptose 1,7-bisphosphate | cytosol | - | NP_214629 | -
GMHEPPA__cytop: gmhep17bp c+h2o c→gmhep1p c+pi c | gmhep17bp c D-Glycero-D-manno-heptose 1,7-bisphosphate + h2o c H2O H2O => pi c Phosphate + gmhep1p c D-Glycero-D-manno-heptose 1-phosphate | cytosol | - | NP_214628 | -
TRPS2__cytop: indole c+ser L c→h2o c+trp L c | indole c Indole + ser L c L-Serine => trp L c L-Tryptophan + h2o c H2O H2O | cytosol | 4.2.1.122, 4.2.1.20 | - | -
TRPS1__cytop: 3ig3p c+ser L c→g3p c+h2o c+trp L c | ser L c L-Serine + 3ig3p c C'-(3-Indolyl)-glycerol 3-phosphate => g3p c Glyceraldehyde 3-phosphate + trp L c L-Tryptophan + h2o c H2O H2O | cytosol | 4.2.1.20 | - | -
CYST_II__cytop: h2s c+pser L c→cys L c+pi c | pser L c O-Phospho-L-serine + h2s c Hydrogen sulfide => pi c Phosphate + cys L c L-Cysteine | cytosol | - | YP_177762 | -
CYSTRS__cytop: atp c+cys L c+trnacys c→amp c+cystrna c+ppi c | trnacys c TRNA(Cys) + atp c ATP C10H12N5O13P3 + cys L c L-Cysteine => amp c AMP C10H12N5O7P + cystrna c L-Cysteinyl-tRNA(Cys) + ppi c Diphosphate | cytosol | 6.1.1.15, 6.1.1.16 | YP_177992 | -
SHSL1__cytop: cys L c+suchms c→cyst L c+h c+succ c | suchms c O-Succinyl-L-homoserine + cys L c L-Cysteine => h c H+ + cyst L c L-Cystathionine + succ c Succinate | cytosol | 2.5.1.48 | NP_215595 | -
CYSST__cytop: cys L c+enz c→ala L c+enz S c | enz_c_Cysteine enzyme + cys L c L-Cysteine => enz_S_c_Sulfocysteine enzyme + ala L c L-Alanine | cytosol | - | NP_218295 | -
SHSL2r__cytop: h2s c+suchms c→h c+hcys L c+succ c | suchms c O-Succinyl-L-homoserine + h2s c Hydrogen sulfide => h c H+ + hcys L c L-Homocysteine + succ c Succinate | cytosol | 2.5.1.48 | NP_214905 | -
CYSO_II__cytop: h2s c+cysOamp c→amp c+cysOsh c | cysOamp c CysO-amp + h2s c Hydrogen sulfide => amp c AMP C10H12N5O7P + cysOsh c CysO-SH | cytosol | - | YP_177942 | -
CYSM_I__cytop: pser L c+cysOsh c→pi c+cysOcys L c | pser L c O-Phospho-L-serine + cysOsh c CysO-SH => pi c Phosphate + cysOcys L c CysO-Cysteine | cytosol | - | NP_215852 | -